Cationic antimicrobial peptide (CAMP) resistance - Streptococcus pyogenes HSC5 (serotype M14)
KEGG pathway spyh01503
Organism: Streptococcus pyogenes HSC5 (serotype M14) (Prokaryotes > Bacteria > Bacilli > Streptococcus)
Genes are placed on KEGG's reference pathway by orthology. The organism may not use every step.
Only part of this genome's gene assignments is listed here.
Class: Human Diseases > Drug resistance: antimicrobial

Cationic antimicrobial peptides (CAMPs) play an important role in host defense against microbial infection and are key components of the innate immune response. These are found among all classes of life ranging from prokaryotes to humans. In addition to the natural peptides, thousands of synthetic variants have been produced. CAMPs weaken the integrity of the bacterial inner and outer membranes and subsequently kill bacterial cells. On the other hand, bacteria have developed a number of mechanisms against CAMPs. These resistance mechanisms include decreased affinity to CAMPs by substitution of anionic cell surface constituents with cationic molecules; biosynthesis and crosslinking of cell envelope components; external trapping mechanisms that bind or neutralize the CAMPs by direct secretion of proteins, or the release of CAMPs binding molecules from the host cell surface; membrane efflux pumps; and production of peptidases.

Interactions and regulation (reference wiring, genes placed by orthology)
* L897_05315 [dltD] binds L897_05325 [dltB].
* L897_08645 [speB] inhibits LL-37.
* L897_05320 [dltC] binds D-Alanine.

Genes
* L897_08645: streptopain [K01364; EC 3.4.22.10]
* L897_05330: D-alanine--poly(phosphoribitol) ligase subunit 1 [K03367; EC 6.1.1.13]
* L897_05325: membrane protein involved in D-alanine export [K03739]
* L897_05315: D-alanine transfer protein [K03740]
* L897_01990: peptidyl-prolyl cis-trans isomerase A (cyclophilin A) [K03767; EC 5.2.1.8]
* L897_09275: serine protease Do [K04771; EC 3.4.21.107]
* L897_05320: D-alanine--poly(phosphoribitol) ligase subunit 2 [K14188; EC 6.1.1.13]
